One subsystem of Serinicoccus-marinus (paromita98/RECONSTRUCTION-OF-GENOME-SCALE-METABOLIC-MODEL), a genome-scale metabolic model of Serinicoccus marinus: 4 reactions.

1. triacylglycerol acylhydrolase, EC 3.1.1.34, 3.1.1.3
   H2O + Triglyceride ⇌ H+ + Carboxylic acid + 1,2-Diacyl-sn-glycerol  (cytosol)
   KEGG R01369, R02250; MetaNetX MNXR106954

2. 1,2-Diacyl-sn-glycerol acylhydrolase, EC 3.1.1.34, 3.1.1.3
   H2O + 1,2-Diacyl-sn-glycerol ⇌ H+ + Carboxylic acid + Glyceride  (cytosol)
   KEGG R02687, R05209; MetaNetX MNXR107668

3. 1,2-Diacyl-sn-glycerol acylhydrolase, EC 3.1.1.34, 3.1.1.3
   H2O + 1,2-Diacyl-sn-glycerol ⇌ H+ + Carboxylic acid + 2-Glyceride  (cytosol)
   KEGG R02688; MetaNetX MNXR107669

4. monoacylglycerol acylhydrolase, EC 3.1.1.23, 3.1.1.79
   H2O + Glyceride ⇌ H+ + Glycerol + Carboxylic acid  (cytosol)

Subsystem: triacylglycerol degradation